Generic genome-scale metabolic model of Homo sapiens (WalhoutLab/eFPA): Propanoate metabolism
Organism: Homo sapiens
23 reactions and 45 genes.

reaction | equation | compartment | EC | gene rule | PMID
HMR_0153 | ATP + CoA + propanoate -> AMP + PPi + propanoyl-CoA | cytosol | 6.2.1.17, 6.2.1.1, 3.1.2.2 | ACSS3 or ACSS2 or ACSS1 | 11013297, 10843999, 11150295, 1924964, 2009071, 7341659
HMR_4331 | AMP + H+ + propanoyl-CoA <-> CoA + propinol adenylate | cytosol | 6.2.1.17, 6.2.1.1 | ACSS3 or ACSS2 or ACSS1 | 10843999, 1924964, 2009071, 2884217, 7341659
HMR_8078 | H2O + OAA + propanoyl-CoA -> 2-methylcitrate + CoA + H+ | cytosol | - | - | -
HMR_3800 | 2-oxobutyrate + CoA + NAD+ -> CO2 + NADH + propanoyl-CoA | mitochondria | 1.2.7.2 | BCKDHB and DLD and DBT and BCKDHA | 2649080, 283398, 3718468, 9381974
HMR_3212 | FAD + propanoyl-CoA -> acrylyl-CoA + FADH2 | mitochondria | 1.3.99.3 | ACAD10 or ACADM or ACADS or ACAD8 or ACAD9 or ACADSB or ACAD11 | -
HMR_3797 | AMP + PPi + propanoyl-CoA <-> ATP + CoA + propanoate | mitochondria | 6.2.1.17 | ACSS3 or ACSS2 or ACSS1 | 10843999, 11150295, 1924964, 2009071, 7341659
HMR_4460 | ATP + H+ + propanoate <-> PPi + propinol adenylate | mitochondria | 6.2.1.1, 6.2.1.17 | ACSS3 or ACSS2 or ACSS1 | 10843999, 1924964, 2009071, 2884217, 7341659
Formation of 2-Methyl-3-Oxo-Valeryl Coa | 2 propanoyl-CoA <-> CoA + 2-Methyl-3-Oxo-Valeryl Coenzyme A | mitochondria | 2.3.1.9 | ACAT1 | -
Formation of 2-Methyl-3-Oxo-Valerate | H2O + 2-Methyl-3-Oxo-Valeryl Coenzyme A -> CoA + H+ + 2-Methyl-3-Oxo-Valerate | mitochondria | - | - | -
HMR_4105 | H+ + malonyl-CoA -> acetyl-CoA + CO2 | cytosol | 4.1.1.9 | MLYCD | 101148, 10455107, 15003260, 4180063, 4731972, 5578610, 9869665
HMR_4106 | H+ + malonyl-CoA -> acetyl-CoA + CO2 | mitochondria | 4.1.1.9 | MLYCD | 101148, 10455107, 15003260, 4180063, 4731972, 5578610, 9869665
HMR_4107 | H+ + malonyl-CoA -> acetyl-CoA + CO2 | peroxisome | 4.1.1.9 | MLYCD | 101148, 10455107, 15003260, 4180063, 4731972, 5578610, 9869665
HMR_4459 | ATP + H+ + propanoate -> PPi + propinol adenylate | cytosol | 6.2.1.1, 6.2.1.17 | ACSS3 or ACSS2 or ACSS1 | 10843999, 1924964, 2009071, 2884217, 7341659
HMR_4464 | acetoacetate + H+ -> acetone + CO2 | mitochondria | 4.1.1.4 | - | 4076528, 4624981, 963888
HMR_4741 | 3-hydroxypropionyl-CoA + H2O -> CoA + H+ + hydracrylate | mitochondria | 3.1.2.4 | HIBCH | 10989434, 8188708, 8824301
HMR_4497 | hydracrylate + NAD+ -> 3-oxopropanoate + H+ + NADH | mitochondria | 1.1.1.59 | DHCR24 | 13672942
HMR_4282 | 3-oxopropanoate + CoA + NAD+ -> acetyl-CoA + CO2 + NADH | mitochondria | 1.2.1.18, 1.2.1.27 | ALDH6A1 | 10989432, 1527093, 2768248, 4285894
3-Oxopropionyl Coenzyme A:NAD+ Oxidoreductase | 2 H+ + malonyl-CoA + NADPH <-> H2O + NADP+ + 3-oxopropionyl-CoA | mitochondria | - | - | -
HMR 9804 | 3-hydroxypropionyl-CoA + NADP+ <-> H+ + NADPH + 3-oxopropionyl-CoA | mitochondria | 1.1.1.- | HSD17B14 or HSD3B7 or DHRS2 or HTATIP2 or RDH10 or MDH1B or RDH12 or CBR4 or CTBP1 or RDH13 or BDH2 or HSD11B1L or SDR9C7 or SDR16C5 or HSD11B2 or SDR42E2 or SDR42E1 or WWOX or AKR1C1 or ADH5 or AKR1B10 or HSD17B11 or AKR1C4 or HSD17B8 or AKR1B15 or RDH14 | -
3-Hydroxypropionate Dehydrogenase | NAD+ + hydracrylate <-> H+ + NADH + 3-oxopropanoate | cytosol | 1.1.1.59 | - | 4507604
Acetate Coenzyme A Ligase (ADP-Forming) | ATP + CoA + propanoate -> ADP + Pi + propanoyl-CoA | cytosol | 6.2.1.13 | ACSS2 | 10843999
2-Methylisocitrate Dehydratase | H2O + (Z)-But-2-Ene-1,2,3-Tricarboxylate <-> (2S,3R)-3-Hydroxybutane-1,2,3-Tricarboxylate | cytosol | 4.2.1.99 | - | 7675781, 856801
Formation of 2-Methyl-3-Hydroxy-Valerate | H+ + NADH + 2-Methyl-3-Oxo-Valerate <-> NAD+ + 2-Methyl-3-Hydroxy-Valerate | cytosol | - | - | -

Genes: ACSS3, ACSS2, ACSS1, ACAD10, ACADM, ACADS, ACAD8, ACAD9, ACADSB, ACAD11, BCKDHB, DLD, DBT, BCKDHA, MLYCD, ALDH6A1, DHCR24, HIBCH, HSD17B14, HSD3B7, DHRS2, HTATIP2, RDH10, MDH1B, RDH12, CBR4, CTBP1, RDH13, BDH2, HSD11B1L, SDR9C7, SDR16C5, HSD11B2, SDR42E2, SDR42E1, WWOX, AKR1C1, ADH5, AKR1B10, HSD17B11, AKR1C4, HSD17B8, AKR1B15, RDH14, ACAT1